Biosynthesis of secondary metabolites - Haemophilus haemolyticus (part 1 of 2)
KEGG pathway hhz01110
Organism: Haemophilus haemolyticus (Prokaryotes > Bacteria > other Gammaproteobacteria > Haemophilus)
The steps and any description are KEGG's general ones. This genome's genes are matched to them by orthology.
Class: Pathway map

## Valine/isoleucine biosynthesis, pyruvate => valine / 2-oxobutanoate => isoleucine (module M00019, complete in this genome)
1. Pyruvate <=> (S)-2-Acetolactate. (S)-2-Acetolactate + CO2 <=> 2 Pyruvate (R00226, EC 2.2.1.6). Catalysed by acetolactate synthase I/II/III large subunit: ilvG (NCTC10839_00363), ilvI (NCTC10839_01273); acetolactate synthase I/III small subunit: ilvH (NCTC10839_01274); acetolactate synthase II small subunit: ilvM (NCTC10839_00364).
2. (S)-2-Acetolactate <=> 3-Hydroxy-3-methyl-2-oxobutanoic acid (R05071, EC 1.1.1.86). Catalysed by ketol-acid reductoisomerase: ilvC (NCTC10839_00540).
3. 3-Hydroxy-3-methyl-2-oxobutanoic acid <=> (R)-2,3-Dihydroxy-3-methylbutanoate. (R)-2,3-Dihydroxy-3-methylbutanoate + NADP+ <=> 3-Hydroxy-3-methyl-2-oxobutanoic acid + NADPH + H+ (R04440, EC 1.1.1.86). Catalysed by ketol-acid reductoisomerase: ilvC.
  Alternative to steps 2-3: (S)-2-Acetolactate => (R)-2,3-Dihydroxy-3-methylbutanoate. (R)-2,3-Dihydroxy-3-methylbutanoate + NADP+ <=> (S)-2-Acetolactate + NADPH + H+ (R04439, EC 1.1.1.86). Catalysed by ketol-acid reductoisomerase: ilvC.
4. (R)-2,3-Dihydroxy-3-methylbutanoate <=> 3-Methyl-2-oxobutanoic acid. (R)-2,3-Dihydroxy-3-methylbutanoate <=> 3-Methyl-2-oxobutanoic acid + H2O (R04441, EC 4.2.1.9). Catalysed by dihydroxy-acid dehydratase: ilvD (NCTC10839_00365).
5. 3-Methyl-2-oxobutanoic acid <=> L-Valine. L-Valine + 2-Oxoglutarate <=> 3-Methyl-2-oxobutanoic acid + L-Glutamate (R01214, EC 2.6.1.42). Catalysed by branched-chain amino acid aminotransferase: ilvE (NCTC10839_01743).
6. New starting compound: 2-Oxobutanoate <=> (S)-2-Aceto-2-hydroxybutanoate. Pyruvate + 2-Oxobutanoate <=> (S)-2-Aceto-2-hydroxybutanoate + CO2 (R08648, EC 2.2.1.6). Catalysed by acetolactate synthase I/II/III large subunit: ilvG, ilvI; acetolactate synthase I/III small subunit: ilvH; acetolactate synthase II small subunit: ilvM.
7. (S)-2-Aceto-2-hydroxybutanoate <=> (R)-3-Hydroxy-3-methyl-2-oxopentanoate (R05069, EC 1.1.1.86). Catalysed by ketol-acid reductoisomerase: ilvC.
8. (R)-3-Hydroxy-3-methyl-2-oxopentanoate <=> (R)-2,3-Dihydroxy-3-methylpentanoate. (R)-2,3-Dihydroxy-3-methylpentanoate + NADP+ <=> (R)-3-Hydroxy-3-methyl-2-oxopentanoate + NADPH + H+ (R05068, EC 1.1.1.86). Catalysed by ketol-acid reductoisomerase: ilvC.
9. (R)-2,3-Dihydroxy-3-methylpentanoate <=> (S)-3-Methyl-2-oxopentanoic acid. (R)-2,3-Dihydroxy-3-methylpentanoate <=> (S)-3-Methyl-2-oxopentanoic acid + H2O (R05070, EC 4.2.1.9). Catalysed by dihydroxy-acid dehydratase: ilvD.
10. (S)-3-Methyl-2-oxopentanoic acid <=> L-Isoleucine. L-Isoleucine + 2-Oxoglutarate <=> (S)-3-Methyl-2-oxopentanoic acid + L-Glutamate (R02199, EC 2.6.1.42). Catalysed by branched-chain amino acid aminotransferase: ilvE.

## Shikimate pathway, phosphoenolpyruvate + erythrose-4P => chorismate (module M00022, complete in this genome)
1. Phosphoenolpyruvate + D-Erythrose 4-phosphate <=> 2-Dehydro-3-deoxy-D-arabino-heptonate 7-phosphate. Phosphoenolpyruvate + D-Erythrose 4-phosphate + H2O <=> 2-Dehydro-3-deoxy-D-arabino-heptonate 7-phosphate + Orthophosphate (R01826, EC 2.5.1.54). Catalysed by 3-deoxy-7-phosphoheptulonate synthase: aroG (NCTC10839_01318).
2. 2-Dehydro-3-deoxy-D-arabino-heptonate 7-phosphate <=> 3-Dehydroquinate. 2-Dehydro-3-deoxy-D-arabino-heptonate 7-phosphate <=> 3-Dehydroquinate + Orthophosphate (R03083, EC 4.2.3.4). Catalysed by 3-dehydroquinate synthase: aroB (NCTC10839_00808).
3. 3-Dehydroquinate <=> 3-Dehydroshikimate. 3-Dehydroquinate <=> 3-Dehydroshikimate + H2O (R03084, EC 4.2.1.10). Catalysed by 3-dehydroquinate dehydratase II: aroQ (NCTC10839_00718).
4. 3-Dehydroshikimate <=> Shikimate. Shikimate + NADP+ <=> 3-Dehydroshikimate + NADPH + H+ (R02413, EC 1.1.1.25). Catalysed by shikimate dehydrogenase: NCTC10839_00425, aroE (NCTC10839_00548).
5. Shikimate <=> Shikimate 3-phosphate. ATP + Shikimate <=> ADP + Shikimate 3-phosphate (R02412, EC 2.7.1.71). Catalysed by shikimate kinase: aroK (NCTC10839_00807).
6. Shikimate 3-phosphate <=> 5-O-(1-Carboxyvinyl)-3-phosphoshikimate. Phosphoenolpyruvate + Shikimate 3-phosphate <=> Orthophosphate + 5-O-(1-Carboxyvinyl)-3-phosphoshikimate (R03460, EC 2.5.1.19). Catalysed by 3-phosphoshikimate 1-carboxyvinyltransferase: aroA (NCTC10839_01268).
7. 5-O-(1-Carboxyvinyl)-3-phosphoshikimate <=> Chorismate. 5-O-(1-Carboxyvinyl)-3-phosphoshikimate <=> Chorismate + Orthophosphate (R01714, EC 4.2.3.5). Catalysed by chorismate synthase: aroC (NCTC10839_01762).

## Tryptophan biosynthesis, chorismate => tryptophan (module M00023, complete in this genome)
1. Chorismate <=> Anthranilate. Chorismate + Ammonia <=> Anthranilate + Pyruvate + H2O (R00985, EC 4.1.3.27). Catalysed by anthranilate synthase component I: trpE_2 (NCTC10839_01571); anthranilate synthase component II: trpG (NCTC10839_01572). Alternatively: Chorismate + L-Glutamine <=> Anthranilate + Pyruvate + L-Glutamate (R00986, EC 4.1.3.27). Catalysed by anthranilate synthase component I: trpE_2; anthranilate synthase component II: trpG.
2. Anthranilate <=> N-(5-Phospho-D-ribosyl)anthranilate. N-(5-Phospho-D-ribosyl)anthranilate + Diphosphate <=> Anthranilate + 5-Phospho-alpha-D-ribose 1-diphosphate (R01073, EC 2.4.2.18). Catalysed by anthranilate phosphoribosyltransferase: trpD (NCTC10839_01574).
3. N-(5-Phospho-D-ribosyl)anthranilate <=> 1-(2-Carboxyphenylamino)-1-deoxy-D-ribulose 5-phosphate (R03509, EC 5.3.1.24). Catalysed by indole-3-glycerol phosphate synthase / phosphoribosylanthranilate isomerase: trpC (NCTC10839_01576).
4. 1-(2-Carboxyphenylamino)-1-deoxy-D-ribulose 5-phosphate <=> Indoleglycerol phosphate. 1-(2-Carboxyphenylamino)-1-deoxy-D-ribulose 5-phosphate <=> Indoleglycerol phosphate + CO2 + H2O (R03508, EC 4.1.1.48). Catalysed by indole-3-glycerol phosphate synthase / phosphoribosylanthranilate isomerase: trpC.
5. Indoleglycerol phosphate <=> L-Tryptophan. L-Serine + Indoleglycerol phosphate <=> L-Tryptophan + D-Glyceraldehyde 3-phosphate + H2O (R02722, EC 4.2.1.20). Catalysed by tryptophan synthase alpha chain: trpA (NCTC10839_01431); tryptophan synthase beta chain: trpB (NCTC10839_01432).

## Threonine biosynthesis, aspartate => homoserine => threonine (module M00018, complete in this genome)
1. L-Aspartate <=> 4-Phospho-L-aspartate. ATP + L-Aspartate <=> ADP + 4-Phospho-L-aspartate (R00480, EC 2.7.2.4). Catalysed by aspartate kinase: lysC (NCTC10839_01241); bifunctional aspartokinase / homoserine dehydrogenase 1: thrA (NCTC10839_01810).
2. 4-Phospho-L-aspartate <=> L-Aspartate 4-semialdehyde. L-Aspartate 4-semialdehyde + Orthophosphate + NADP+ <=> 4-Phospho-L-aspartate + NADPH + H+ (R02291, EC 1.2.1.11). Catalysed by aspartate-semialdehyde dehydrogenase: asd (NCTC10839_00562).
3. L-Aspartate 4-semialdehyde <=> L-Homoserine. L-Homoserine + NAD+ <=> L-Aspartate 4-semialdehyde + NADH + H+ (R01773, EC 1.1.1.3). Catalysed by bifunctional aspartokinase / homoserine dehydrogenase 1: thrA. Alternatively: L-Homoserine + NADP+ <=> L-Aspartate 4-semialdehyde + NADPH + H+ (R01775, EC 1.1.1.3). Catalysed by bifunctional aspartokinase / homoserine dehydrogenase 1: thrA.
4. L-Homoserine <=> O-Phospho-L-homoserine. ATP + L-Homoserine <=> ADP + O-Phospho-L-homoserine (R01771, EC 2.7.1.39). Catalysed by homoserine kinase: thrB (NCTC10839_01809).
5. O-Phospho-L-homoserine <=> L-Threonine. O-Phospho-L-homoserine + H2O <=> L-Threonine + Orthophosphate (R01466, EC 4.2.3.1). Catalysed by threonine synthase: thrC (NCTC10839_01808).

## Leucine biosynthesis, 2-oxoisovalerate => 2-oxoisocaproate (module M00432, complete in this genome)
1. 3-Methyl-2-oxobutanoic acid + Acetyl-CoA <=> alpha-Isopropylmalate. alpha-Isopropylmalate + CoA <=> Acetyl-CoA + 3-Methyl-2-oxobutanoic acid + H2O (R01213, EC 2.3.3.13). Catalysed by 2-isopropylmalate synthase: leuA (NCTC10839_00007).
2. alpha-Isopropylmalate <=> (2R,3S)-3-Isopropylmalate. alpha-Isopropylmalate <=> 2-Isopropylmaleate + H2O (R03968, EC 4.2.1.33). Catalysed by 3-isopropylmalate/(R)-2-methylmalate dehydratase large subunit: leuC (NCTC10839_00005); 3-isopropylmalate/(R)-2-methylmalate dehydratase small subunit: leuD1 (NCTC10839_00004). Then: (2R,3S)-3-Isopropylmalate <=> 2-Isopropylmaleate + H2O (R04001, EC 4.2.1.33). Catalysed by 3-isopropylmalate/(R)-2-methylmalate dehydratase large subunit: leuC; 3-isopropylmalate/(R)-2-methylmalate dehydratase small subunit: leuD1.
3. (2R,3S)-3-Isopropylmalate => 4-Methyl-2-oxopentanoate. (2R,3S)-3-Isopropylmalate + NAD+ <=> (2S)-2-Isopropyl-3-oxosuccinate + NADH + H+ (R04426, EC 1.1.1.85). Catalysed by 3-isopropylmalate dehydrogenase: leuB (NCTC10839_00006). Then: 4-Methyl-2-oxopentanoate + CO2 <=> (2S)-2-Isopropyl-3-oxosuccinate (R01652). Non-enzymatic.

## Cysteine biosynthesis, serine => cysteine (module M00021, complete in this genome)
1. L-Serine <=> O-Acetyl-L-serine. L-Serine + Acetyl-CoA <=> O-Acetyl-L-serine + CoA (R00586, EC 2.3.1.30). Catalysed by serine O-acetyltransferase: cysE (NCTC10839_00424).
2. O-Acetyl-L-serine + Hydrogen sulfide <=> L-Cysteine. O-Acetyl-L-serine + Hydrogen sulfide <=> L-Cysteine + Acetate (R00897, EC 2.5.1.47). Catalysed by cysteine synthase: cysK (NCTC10839_00824).

## Riboflavin biosynthesis, plants and bacteria, GTP => riboflavin/FMN/FAD (module M00125, partly present)
1. GTP <=> 2,5-Diamino-6-(5-phospho-D-ribosylamino)pyrimidin-4(3H)-one. GTP + 4 H2O <=> Formate + 2,5-Diamino-6-(5-phospho-D-ribosylamino)pyrimidin-4(3H)-one + 2 Orthophosphate (R00425, EC 3.5.4.25). Catalysed by GTP cyclohydrolase II: ribA (NCTC10839_01776).
2. 2,5-Diamino-6-(5-phospho-D-ribosylamino)pyrimidin-4(3H)-one <=> 5-Amino-6-(5'-phosphoribosylamino)uracil. 2,5-Diamino-6-(5-phospho-D-ribosylamino)pyrimidin-4(3H)-one + H2O <=> 5-Amino-6-(5'-phosphoribosylamino)uracil + Ammonia (R03459, EC 3.5.4.26). Catalysed by diaminohydroxyphosphoribosylaminopyrimidine deaminase / 5-amino-6-(5-phosphoribosylamino)uracil reductase: ribD (NCTC10839_01855).
3. 5-Amino-6-(5'-phosphoribosylamino)uracil <=> 5-Amino-6-(5'-phospho-D-ribitylamino)uracil. 5-Amino-6-(5'-phospho-D-ribitylamino)uracil + NADP+ <=> 5-Amino-6-(5'-phosphoribosylamino)uracil + NADPH + H+ (R03458, EC 1.1.1.193). Catalysed by diaminohydroxyphosphoribosylaminopyrimidine deaminase / 5-amino-6-(5-phosphoribosylamino)uracil reductase: ribD.
4. 5-Amino-6-(5'-phospho-D-ribitylamino)uracil <=> 5-Amino-6-(1-D-ribitylamino)uracil. Reaction R07280. No gene is listed for this step.
5. New starting compound: D-Ribulose 5-phosphate <=> L-3,4-Dihydroxybutan-2-one 4-phosphate. D-Ribulose 5-phosphate <=> L-3,4-Dihydroxybutan-2-one 4-phosphate + Formate (R07281, EC 4.1.99.12). Catalysed by 3,4-dihydroxy 2-butanone 4-phosphate synthase: ribB (NCTC10839_00330).
6. 5-Amino-6-(1-D-ribitylamino)uracil + L-3,4-Dihydroxybutan-2-one 4-phosphate <=> 6,7-Dimethyl-8-(D-ribityl)lumazine. 5-Amino-6-(1-D-ribitylamino)uracil + L-3,4-Dihydroxybutan-2-one 4-phosphate <=> 6,7-Dimethyl-8-(D-ribityl)lumazine + 2 H2O + Orthophosphate (R04457, EC 2.5.1.78). Catalysed by 6,7-dimethyl-8-ribityllumazine synthase: ribH (NCTC10839_01393).
7. 6,7-Dimethyl-8-(D-ribityl)lumazine <=> Riboflavin. 2 6,7-Dimethyl-8-(D-ribityl)lumazine <=> Riboflavin + 5-Amino-6-(1-D-ribitylamino)uracil (R00066, EC 2.5.1.9). Catalysed by riboflavin synthase: ribE (NCTC10839_01250).
8. Riboflavin <=> FMN. ATP + Riboflavin <=> ADP + FMN (R00549, EC 2.7.1.26). Catalysed by riboflavin kinase / FMN adenylyltransferase: ribF (NCTC10839_00724).
9. FMN <=> FAD. ATP + FMN <=> Diphosphate + FAD (R00161, EC 2.7.7.2). Catalysed by riboflavin kinase / FMN adenylyltransferase: ribF.

## Menaquinone biosynthesis, chorismate (+ polyprenyl-PP) => menaquinol (module M00116, partly present)
1. Chorismate <=> Isochorismate (R01717, EC 5.4.4.2). Catalysed by menaquinone-specific isochorismate synthase: menF (NCTC10839_00882).
2. Isochorismate <=> 2-Succinyl-5-enolpyruvyl-6-hydroxy-3-cyclohexene-1-carboxylate. Isochorismate + 2-Oxoglutarate <=> 2-Succinyl-5-enolpyruvyl-6-hydroxy-3-cyclohexene-1-carboxylate + CO2 (R08165, EC 2.2.1.9). Catalysed by 2-succinyl-5-enolpyruvyl-6-hydroxy-3-cyclohexene-1-carboxylate synthase: menD (NCTC10839_00883).
3. 2-Succinyl-5-enolpyruvyl-6-hydroxy-3-cyclohexene-1-carboxylate <=> (1R,6R)-6-Hydroxy-2-succinylcyclohexa-2,4-diene-1-carboxylate. 2-Succinyl-5-enolpyruvyl-6-hydroxy-3-cyclohexene-1-carboxylate <=> (1R,6R)-6-Hydroxy-2-succinylcyclohexa-2,4-diene-1-carboxylate + Pyruvate (R08166, EC 4.2.99.20). Catalysed by 2-succinyl-6-hydroxy-2,4-cyclohexadiene-1-carboxylate synthase: menH (NCTC10839_00884).
4. (1R,6R)-6-Hydroxy-2-succinylcyclohexa-2,4-diene-1-carboxylate <=> 2-Succinylbenzoate. 2-Succinylbenzoate + H2O <=> (1R,6R)-6-Hydroxy-2-succinylcyclohexa-2,4-diene-1-carboxylate (R04031, EC 4.2.1.113). Catalysed by o-succinylbenzoate synthase: menC (NCTC10839_00719).
5. 2-Succinylbenzoate <=> 2-Succinylbenzoyl-CoA. ATP + 2-Succinylbenzoate + CoA <=> AMP + Diphosphate + 2-Succinylbenzoyl-CoA (R04030, EC 6.2.1.26). Catalysed by o-succinylbenzoate---CoA ligase: menE (NCTC10839_01764).
6. 2-Succinylbenzoyl-CoA <=> 1,4-Dihydroxy-2-naphthoyl-CoA. 2-Succinylbenzoyl-CoA <=> 1,4-Dihydroxy-2-naphthoyl-CoA + H2O (R07263, EC 4.1.3.36). Catalysed by naphthoate synthase: menB (NCTC10839_00720).
7. 1,4-Dihydroxy-2-naphthoyl-CoA <=> 1,4-Dihydroxy-2-naphthoate. 1,4-Dihydroxy-2-naphthoyl-CoA + H2O <=> 1,4-Dihydroxy-2-naphthoate + CoA (R07262, EC 3.1.2.28). Catalysed by 1,4-dihydroxy-2-naphthoyl-CoA hydrolase: NCTC10839_01115.
8. 1,4-Dihydroxy-2-naphthoate + all-trans-Polyprenyl diphosphate <=> Demethylmenaquinol. all-trans-Polyprenyl diphosphate + 1,4-Dihydroxy-2-naphthoate <=> Demethylmenaquinol + Diphosphate + CO2 (R10757, EC 2.5.1.74). Catalysed by 1,4-dihydroxy-2-naphthoate polyprenyltransferase: menA (NCTC10839_00634).
9. Demethylmenaquinol <=> Menaquinol. Reaction R09736. No gene is listed for this step.

## C5 isoprenoid biosynthesis, non-mevalonate pathway (module M00096, partly present)
1. D-Glyceraldehyde 3-phosphate + Pyruvate <=> 1-Deoxy-D-xylulose 5-phosphate. Pyruvate + D-Glyceraldehyde 3-phosphate <=> 1-Deoxy-D-xylulose 5-phosphate + CO2 (R05636, EC 2.2.1.7). Catalysed by 1-deoxy-D-xylulose-5-phosphate synthase: dxs (NCTC10839_01357).
2. 1-Deoxy-D-xylulose 5-phosphate <=> 2-C-Methyl-D-erythritol 4-phosphate. 2-C-Methyl-D-erythritol 4-phosphate + NADP+ <=> 1-Deoxy-D-xylulose 5-phosphate + NADPH + H+ (R05688, EC 1.1.1.267). Catalysed by 1-deoxy-D-xylulose-5-phosphate reductoisomerase: dxr (NCTC10839_00292).
3. 2-C-Methyl-D-erythritol 4-phosphate <=> 4-(Cytidine 5'-diphospho)-2-C-methyl-D-erythritol. 2-C-Methyl-D-erythritol 4-phosphate + CTP <=> 4-(Cytidine 5'-diphospho)-2-C-methyl-D-erythritol + Diphosphate (R05633, EC 2.7.7.60). Catalysed by 2-C-methyl-D-erythritol 4-phosphate cytidylyltransferase: ispD (NCTC10839_00533).
4. 4-(Cytidine 5'-diphospho)-2-C-methyl-D-erythritol <=> 2-Phospho-4-(cytidine 5'-diphospho)-2-C-methyl-D-erythritol. 4-(Cytidine 5'-diphospho)-2-C-methyl-D-erythritol + ATP <=> 2-Phospho-4-(cytidine 5'-diphospho)-2-C-methyl-D-erythritol + ADP (R05634, EC 2.7.1.148). Catalysed by 4-diphosphocytidyl-2-C-methyl-D-erythritol kinase: ispE (NCTC10839_01255).
5. 2-Phospho-4-(cytidine 5'-diphospho)-2-C-methyl-D-erythritol <=> 2-C-Methyl-D-erythritol 2,4-cyclodiphosphate. 2-Phospho-4-(cytidine 5'-diphospho)-2-C-methyl-D-erythritol <=> 2-C-Methyl-D-erythritol 2,4-cyclodiphosphate + CMP (R05637, EC 4.6.1.12). Catalysed by 2-C-methyl-D-erythritol 2,4-cyclodiphosphate synthase: ispF (NCTC10839_00534).
6. 2-C-Methyl-D-erythritol 2,4-cyclodiphosphate <=> 1-Hydroxy-2-methyl-2-butenyl 4-diphosphate. 2-C-Methyl-D-erythritol 2,4-cyclodiphosphate + 2 Reduced ferredoxin <=> 1-Hydroxy-2-methyl-2-butenyl 4-diphosphate + H2O + 2 Oxidized ferredoxin (R08689, EC 1.17.7.1). Catalysed by (E)-4-hydroxy-3-methylbut-2-enyl-diphosphate synthase: ispG (NCTC10839_00960). Alternatively: 1-Hydroxy-2-methyl-2-butenyl 4-diphosphate + H2O + Oxidized flavodoxin <=> 2-C-Methyl-D-erythritol 2,4-cyclodiphosphate + Reduced flavodoxin (R10859, EC 1.17.7.3). Catalysed by (E)-4-hydroxy-3-methylbut-2-enyl-diphosphate synthase: ispG.
7. 1-Hydroxy-2-methyl-2-butenyl 4-diphosphate <=> Isopentenyl diphosphate. 1-Hydroxy-2-methyl-2-butenyl 4-diphosphate + 2 Reduced ferredoxin + 2 H+ <=> Isopentenyl diphosphate + 2 Oxidized ferredoxin + H2O (R05884, EC 1.17.7.4). Catalysed by 4-hydroxy-3-methylbut-2-en-1-yl diphosphate reductase: ispH (NCTC10839_00728).
8. Isopentenyl diphosphate <=> Dimethylallyl diphosphate. Reaction R01123. No gene is listed for this step.

## Lysine biosynthesis, DAP aminotransferase pathway, aspartate => lysine (module M00527, partly present)
1. L-Aspartate <=> 4-Phospho-L-aspartate. Reaction R00480 (lysC, thrA), as in step 1 of module M00018.
2. 4-Phospho-L-aspartate <=> L-Aspartate 4-semialdehyde. Reaction R02291 (asd), as in step 2 of module M00018.
3. L-Aspartate 4-semialdehyde <=> (2S,4S)-4-Hydroxy-2,3,4,5-tetrahydrodipicolinate. L-Aspartate 4-semialdehyde + Pyruvate <=> (2S,4S)-4-Hydroxy-2,3,4,5-tetrahydrodipicolinate + H2O (R10147, EC 4.3.3.7). Catalysed by 4-hydroxy-tetrahydrodipicolinate synthase: dapA (NCTC10839_00215).
4. (2S,4S)-4-Hydroxy-2,3,4,5-tetrahydrodipicolinate <=> 2,3,4,5-Tetrahydrodipicolinate. 2,3,4,5-Tetrahydrodipicolinate + NAD+ + H2O <=> (2S,4S)-4-Hydroxy-2,3,4,5-tetrahydrodipicolinate + NADH + H+ (R04198, EC 1.17.1.8). Catalysed by 4-hydroxy-tetrahydrodipicolinate reductase: dapB (NCTC10839_01398). Alternatively: 2,3,4,5-Tetrahydrodipicolinate + NADP+ + H2O <=> (2S,4S)-4-Hydroxy-2,3,4,5-tetrahydrodipicolinate + NADPH + H+ (R04199, EC 1.17.1.8). Catalysed by 4-hydroxy-tetrahydrodipicolinate reductase: dapB.
5. 2,3,4,5-Tetrahydrodipicolinate <=> LL-2,6-Diaminoheptanedioate. Reaction R07613. No gene is listed for this step.
6. LL-2,6-Diaminoheptanedioate <=> meso-2,6-Diaminoheptanedioate (R02735, EC 5.1.1.7). Catalysed by diaminopimelate epimerase: dapF (NCTC10839_00417).
7. meso-2,6-Diaminoheptanedioate <=> L-Lysine. meso-2,6-Diaminoheptanedioate <=> L-Lysine + CO2 (R00451, EC 4.1.1.20). Catalysed by diaminopimelate decarboxylase: lysA (NCTC10839_00437).

## Ornithine-ammonia cycle (module M00978, partly present)
1. Ammonia <=> L-Glutamine. ATP + L-Glutamate + Ammonia <=> ADP + Orthophosphate + L-Glutamine (R00253, EC 6.3.1.2). Catalysed by glutamine synthetase: glnA (NCTC10839_00779).
2. L-Glutamine <=> Carbamoyl phosphate. Reaction R00575. No gene is listed for this step.
3. Carbamoyl phosphate <=> L-Citrulline. Carbamoyl phosphate + L-Ornithine <=> Orthophosphate + L-Citrulline (R01398, EC 2.1.3.3). Catalysed by ornithine carbamoyltransferase: arcB_1 (NCTC10839_00453).
4. L-Citrulline <=> N-(L-Arginino)succinate. ATP + L-Citrulline + L-Aspartate <=> AMP + Diphosphate + N-(L-Arginino)succinate (R01954, EC 6.3.4.5). Catalysed by argininosuccinate synthase: argG (NCTC10839_01174).
5. N-(L-Arginino)succinate <=> L-Arginine. N-(L-Arginino)succinate <=> Fumarate + L-Arginine (R01086, EC 4.3.2.1). Catalysed by argininosuccinate lyase: argH (NCTC10839_00288).
6. L-Arginine <=> CO2 + Ammonia. Reaction R13308. No gene is listed for this step.

## Phenylalanine biosynthesis, chorismate => phenylpyruvate => phenylalanine (module M00024, partly present)
1. Chorismate <=> Prephenate (R01715, EC 5.4.99.5). Catalysed by chorismate mutase / prephenate dehydratase: pheA (NCTC10839_01098); chorismate mutase / prephenate dehydrogenase: tyrA (NCTC10839_01381).
2. Prephenate <=> Phenylpyruvate. Prephenate <=> Phenylpyruvate + H2O + CO2 (R01373, EC 4.2.1.51). Catalysed by chorismate mutase / prephenate dehydratase: pheA.
3. Phenylpyruvate <=> L-Phenylalanine. L-Phenylalanine + 2-Oxoglutarate <=> Phenylpyruvate + L-Glutamate (R00694, EC 2.6.1.1, 2.6.1.9). Catalysed by aspartate aminotransferase: aspC (NCTC10839_01603); histidinol-phosphate aminotransferase: hisC2 (NCTC10839_01119).

## Trehalose biosynthesis, D-glucose-1P => trehalose (module M00565, partly present)
1. D-Glucose 1-phosphate <=> ADP-glucose. ATP + D-Glucose 1-phosphate <=> Diphosphate + ADP-glucose (R00948, EC 2.7.7.27). Catalysed by glucose-1-phosphate adenylyltransferase: glgC (NCTC10839_01539).
2. ADP-glucose <=> Amylose. ADP-glucose + Amylose <=> ADP + Amylose (R02421, EC 2.4.1.21). Catalysed by starch synthase: glgA (NCTC10839_01538).
3. Amylose <=> Starch (R02110, EC 2.4.1.18). Catalysed by 1,4-alpha-glucan branching enzyme: glgB (NCTC10839_01541).
4. Starch <=> Maltodextrin. Reaction R11261. No gene is listed for this step.
5. Maltodextrin <=> 1-alpha-D-[(1->4)-alpha-D-Glucosyl](n-1)-alpha-D-glucopyranoside. Reaction R01824. No gene is listed for this step.
6. 1-alpha-D-[(1->4)-alpha-D-Glucosyl](n-1)-alpha-D-glucopyranoside <=> alpha,alpha-Trehalose. Reaction R11256. No gene is listed for this step.

## C10-C20 isoprenoid biosynthesis, bacteria (module M00364, partly present)
1. Dimethylallyl diphosphate + Isopentenyl diphosphate <=> Geranyl diphosphate. Dimethylallyl diphosphate + Isopentenyl diphosphate <=> Diphosphate + Geranyl diphosphate (R01658, EC 2.5.1.1). Catalysed by farnesyl diphosphate synthase: ispA (NCTC10839_01358).
2. Geranyl diphosphate + Isopentenyl diphosphate <=> trans,trans-Farnesyl diphosphate. Geranyl diphosphate + Isopentenyl diphosphate <=> Diphosphate + trans,trans-Farnesyl diphosphate (R02003, EC 2.5.1.10). Catalysed by farnesyl diphosphate synthase: ispA.
3. trans,trans-Farnesyl diphosphate + Isopentenyl diphosphate <=> Geranylgeranyl diphosphate. Reaction R02061. No gene is listed for this step.

## Further reactions
  3-(Imidazol-4-yl)-2-oxopropyl phosphate <=> L-Histidinol phosphate. L-Histidinol phosphate + 2-Oxoglutarate <=> 3-(Imidazol-4-yl)-2-oxopropyl phosphate + L-Glutamate (R03243, EC 2.6.1.9). Catalysed by histidinol-phosphate aminotransferase: hisC2.
  L-Glutamate <=> L-Glutamyl-tRNA(Glu). tRNA(Glu) + L-Glutamate + ATP <=> L-Glutamyl-tRNA(Glu) + Diphosphate + AMP (R05578, EC 6.1.1.17). Catalysed by glutamyl-tRNA synthetase: gltX (NCTC10839_00199).
  Protoporphyrin <=> Heme. Protoporphyrin + Fe2+ <=> Heme + 2 H+ (R00310, EC 4.98.1.1). Catalysed by protoporphyrin/coproporphyrin ferrochelatase: hemH (NCTC10839_01114).
  2-Phosphoglycolate <=> Glycolate. 2-Phosphoglycolate + H2O <=> Glycolate + Orthophosphate (R01334, EC 3.1.3.18). Catalysed by phosphoglycolate phosphatase: gph (NCTC10839_00395).
  Hydrogen peroxide <=> Oxygen. 2 Hydrogen peroxide <=> Oxygen + 2 H2O (R00009, EC 1.11.1.6). Catalysed by catalase: katA (NCTC10839_00201).
  Glycine <=> L-Serine. 5,10-Methylenetetrahydrofolate + Glycine + H2O <=> Tetrahydrofolate + L-Serine (R00945, EC 2.1.2.1). Catalysed by glycine hydroxymethyltransferase: glyA (NCTC10839_00897).
  Hydroxypyruvate <=> D-Glycerate. D-Glycerate + NAD+ <=> Hydroxypyruvate + NADH + H+ (R01388, EC 1.1.1.29). Catalysed by glycerate dehydrogenase: NCTC10839_01309.
  Glycine <=> Ammonia. Glycine + Tetrahydrofolate + NAD+ <=> 5,10-Methylenetetrahydrofolate + Ammonia + CO2 + NADH + H+ (R01221, EC 1.4.1.27). Catalysed by dihydrolipoyl dehydrogenase: lpdA (NCTC10839_01703).
  D-Fructose 6-phosphate <=> D-Mannose 6-phosphate. D-Mannose 6-phosphate <=> D-Fructose 6-phosphate (R00772, EC 5.3.1.8). Catalysed by mannose-6-phosphate isomerase: manA (NCTC10839_01189).
  D-Mannose 6-phosphate <=> D-Mannose 1-phosphate (R01818, EC 5.4.2.8). Catalysed by phosphomannomutase: NCTC10839_00368.
  Uroporphyrinogen III <=> Precorrin 2. 2 S-Adenosyl-L-methionine + Uroporphyrinogen III <=> 2 S-Adenosyl-L-homocysteine + Precorrin 2 (R03194, EC 2.1.1.107). Catalysed by uroporphyrin-III C-methyltransferase: NCTC10839_00422.
  Anthraniloyl-CoA <=> 2-Methylquinolin-4-ol. Anthraniloyl-CoA + 2 Malonyl-CoA <=> 2-Methylquinolin-4-ol + 3 CO2 + 3 CoA (R12049, EC 2.3.1.-). Catalysed by acyl carrier protein: acpP (NCTC10839_01834).
  Indoleglycerol phosphate <=> Indole. Indoleglycerol phosphate <=> Indole + D-Glyceraldehyde 3-phosphate (R02340, EC 4.2.1.20). Catalysed by tryptophan synthase alpha chain: trpA; tryptophan synthase beta chain: trpB.
  L-Methionine <=> S-Adenosyl-L-methionine. Orthophosphate + Diphosphate + S-Adenosyl-L-methionine <=> ATP + L-Methionine + H2O (R00177, EC 2.5.1.6). Catalysed by S-adenosylmethionine synthetase: metK (NCTC10839_01125).
  (S)-Malate <=> Oxaloacetate. (S)-Malate + NAD+ <=> Oxaloacetate + NADH + H+ (R00342, EC 1.1.1.37). Catalysed by malate dehydrogenase: mdh (NCTC10839_01724).
  L-Arogenate <=> L-Phenylalanine. L-Arogenate <=> L-Phenylalanine + H2O + CO2 (R00691, EC 4.2.1.51). Catalysed by chorismate mutase / prephenate dehydratase: pheA.
